KBase model GCF_000014505.1: Tyrosine metabolism
Organism: Pediococcus pentosaceus ATCC 25745
3 reactions.
The model file names no subsystems; reactions are grouped by the subsystem or pathway that their identifiers have in BiGG, VMH, KEGG or MetaCyc, so a group may be only a fragment of its pathway.

reaction | equation | compartment | EC | gene rule | PMID
rxn00993_c0: 4-fumarylacetoacetate fumarylhydrolase | H+ + Fumarate + Acetoacetate → H2O + Fumarylacetoacetate | cytosol | 3.7.1.2 | - | -
rxn02276_c0: 4-Maleylacetoacetate cis-trans-isomerase | Fumarylacetoacetate → 4-Maleylacetoacetate | cytosol | 5.2.1.2 | - | -
rxn01825_c0: Homogentisate:oxygen 1,2-oxidoreductase (decyclizing) | H+ + 4-Maleylacetoacetate → O2 + Homogentisate | cytosol | 1.13.11.5 | - | -